Fatty acid biosynthesis in Gardnerella vaginalis
Subsystem of 2702.105 (emmamglass/Gardnerella_Pangenome), a genome-scale metabolic model of Gardnerella vaginalis. It holds 36 reactions and 6 genes.
The model file names no subsystems; reactions are grouped by the subsystem or pathway that their identifiers have in BiGG, VMH, KEGG or MetaCyc, so a group may be only a fragment of its pathway.
The model names genes by KEGG entries, such as gvg:HMPREF0421_20805. These are probably homologs, not this organism's own genes.

- CoA + Palmitate + ATP => Palmitoyl-CoA + PPi + AMP + H+ in the cytosol. Acyl-Coenzyme A Ligase (EC 6.2.1.3), encoded by gvg:HMPREF0421_20805 or gvh:HMPREF9231_0834 or gvg:HMPREF0421_20952.
- D-3-Hydroxydodecanoyl-[acp] + NADP <=> 3-oxododecanoyl-acp + NADPH in the cytosol. 3-Oxo-Dodecanoyl-[Acyl-Carrier Protein] Reductase (EC 1.1.1.100, 2.3.1.85, 2.3.1.86), encoded by gvg:HMPREF0421_21228 or gvh:HMPREF9231_0565.
- Decanoyl-ACP + Malonyl-acyl-carrierprotein- <=> CO2 + 3-oxododecanoyl-acp + ACP in the cytosol. 3-oxo-dodecanoyl-[acyl-carrier protein] synthase (EC 2.3.1.179, 2.3.1.180, 2.3.1.41), encoded by gvg:HMPREF0421_21228.
- Myristoyl-ACP + Malonyl-acyl-carrierprotein- <=> 3-oxohexadecanoyl-acp + CO2 + ACP in the cytosol. 3-oxoacyl-[acyl-carrier-protein] synthase (EC 2.3.1.179, 2.3.1.180, 2.3.1.41), encoded by gvg:HMPREF0421_21228.
- R-3-hydroxypalmitoyl-acyl-carrierprotein- + NADP + 2 H+ <=> NADPH + 3-oxohexadecanoyl-acp in the cytosol. (3R)-3-Hydroxypalmitoyl-[acyl-carrier-protein]:NADP+ oxidoreductase (EC 1.1.1.100, 2.3.1.85, 2.3.1.86), encoded by gvg:HMPREF0421_21228 or gvh:HMPREF9231_0565.
- Acetyl-ACP + Malonyl-acyl-carrierprotein- <=> Acetoacetyl-ACP + CO2 + ACP in the cytosol. Acetoacetyl-[Acyl-Carrier Protein] Synthase (EC 2.3.1.179, 2.3.1.180, 2.3.1.41), encoded by gvg:HMPREF0421_21228.
- (R)-3-Hydroxybutanoyl-[acyl-carrier protein] + NADP <=> NADPH + Acetoacetyl-ACP in the cytosol. (3R)-3-Hydroxybutanoyl-[acyl-carrier protein]:NADP+ oxidoreductase (EC 1.1.1.100, 2.3.1.85, 2.3.1.86), encoded by gvg:HMPREF0421_21228 or gvh:HMPREF9231_0565.
- hexadecanoyl-acp + H+ + Malonyl-acyl-carrierprotein- <=> 3-Oxostearoyl-[acp] + CO2 + ACP in the cytosol. 3-Oxoacyl-[Acyl-Carrier-Protein] Synthase Homolog (EC 2.3.1.-, 2.3.1.179, 2.3.1.41), encoded by gvg:HMPREF0421_21228.
- Dodecanoyl-ACP + Malonyl-acyl-carrierprotein- <=> CO2 + 3-oxotetradecanoyl-acp + ACP in the cytosol. Beta-Ketoacyl-Acp Synthetase (EC 2.3.1.179, 2.3.1.180, 2.3.1.41), encoded by gvg:HMPREF0421_21228.
- HMA + NADP <=> 3-oxotetradecanoyl-acp + NADPH in the cytosol. 3-Oxo-Meristoyl-[Acyl-Carrier Protein] Reductase (EC 1.1.1.100, 2.3.1.85, 2.3.1.86), encoded by gvg:HMPREF0421_21228 or gvh:HMPREF9231_0565.
- Malonyl-CoA + H+ + ACP <=> CoA + Malonyl-acyl-carrierprotein- in the cytosol. FabD (EC 2.3.1.39, 2.3.1.85, 2.3.1.86), encoded by gvg:HMPREF0421_21228.
- Octanoyl-ACP + Malonyl-acyl-carrierprotein- <=> 3-oxodecanoyl-acp + CO2 + ACP in the cytosol. 3-oxo-decanoyl-[acyl-carrier protein] synthase (EC 2.3.1.179, 2.3.1.180, 2.3.1.41), encoded by gvg:HMPREF0421_21228.
- (R)-3-Hydroxydecanoyl-[acyl-carrier protein] + NADP <=> NADPH + H+ + 3-oxodecanoyl-acp in the cytosol. (3R)-3-Hydroxydecanoyl-[acyl-carrier-protein]:NADP+ oxidoreductase (EC 1.1.1.100, 2.3.1.85, 2.3.1.86), encoded by gvg:HMPREF0421_21228 or gvh:HMPREF9231_0565.
- Acetyl-CoA + ACP <=> CoA + Acetyl-ACP in the cytosol. 3-oxoacyl-[acyl-carrier-protein] synthase III, beta-ketoacyl-ACP synthase III / 3-ketoacyl-acyl carrier protein synthase III (KAS III) (EC 2.3.1.179, 2.3.1.180, 2.3.1.38), encoded by gvg:HMPREF0421_21228.
- Butyryl-ACP + Malonyl-acyl-carrierprotein- <=> 3-Oxohexanoyl-[acp] + CO2 + ACP in the cytosol. 3-oxo-hexanoyl-[acyl-carrier protein] synthase (EC 2.3.1.179, 2.3.1.180, 2.3.1.41), encoded by gvg:HMPREF0421_21228.
- NADP + D-3-Hydroxyhexanoyl-[acp] <=> NADPH + 3-Oxohexanoyl-[acp] in the cytosol. 3-Hydroxyhexanoyl-[Acyl-Carrier Protein] Reductase (EC 1.1.1.100, 2.3.1.85, 2.3.1.86), encoded by gvg:HMPREF0421_21228 or gvh:HMPREF9231_0565.
- H+ + Hexanoyl-ACP + Malonyl-acyl-carrierprotein- <=> CO2 + 3-oxooctanoyl-acp + ACP in the cytosol. 3-oxo-octanoyl-[acyl-carrier protein] synthase (EC 2.3.1.179, 2.3.1.180, 2.3.1.41), encoded by gvg:HMPREF0421_21228.
- (R)-3-Hydroxyoctanoyl-[acyl-carrier protein] + NADP <=> 3-oxooctanoyl-acp + NADPH + H+ in the cytosol. (3R)-3-Hydroxyoctanoyl-[acyl-carrier-protein]:NADP+ oxidoreductase (EC 1.1.1.100, 2.3.1.85, 2.3.1.86), encoded by gvg:HMPREF0421_21228 or gvh:HMPREF9231_0565.
- NADPH + H+ + 3-Oxostearoyl-[acp] <=> NADP + 3-Hydroxystearoyl-[acp] in the cytosol. 3-oxoacyl-[acyl-carrier-protein] reductase (EC 1.1.1.100), encoded by gvg:HMPREF0421_21228 or gvh:HMPREF9231_0565.
- 3-Hydroxystearoyl-[acp] <=> (2E)-Octadecenoyl-[acp] + H2O in the cytosol. 3-Hydroxyacyl-Thioester Dehydratase (EC 4.2.1.-), encoded by gvg:HMPREF0421_21228.
- Stearoyl-[acyl-carrier protein] + NAD <=> NADH + H+ + (2E)-Octadecenoyl-[acp] in the cytosol. Trans-Octadec-2-Enoyl-[Acyl-Carrier-Protein] Reductase (EC 1.3.1.-, 1.3.1.9), encoded by gvg:HMPREF0421_21228.
- Dodecanoyl-ACP + NAD <=> (2E)-Dodecenoyl-[acp] + NADH + 2 H+ in the cytosol. Trans Dodec-2-Enoyl-[Acp] Reductase (EC 1.3.1.9, 2.3.1.86), encoded by gvg:HMPREF0421_21228.
- D-3-Hydroxydodecanoyl-[acp] <=> H2O + (2E)-Dodecenoyl-[acp] in the cytosol. Fatty-Acid Synthase (EC 2.3.1.85, 2.3.1.86, 4.2.1.58), encoded by gvg:HMPREF0421_21228.
- Decanoyl-ACP + NAD <=> (2E)-Decenoyl-[acp] + NADH + 2 H+ in the cytosol. 2enoyl-acp reductase (c10:0) (EC 1.3.1.9, 2.3.1.86), encoded by gvg:HMPREF0421_21228.
- (R)-3-Hydroxydecanoyl-[acyl-carrier protein] <=> H2O + H+ + (2E)-Decenoyl-[acp] in the cytosol. Fatty-Acid Synthase (EC 2.3.1.85, 2.3.1.86, 4.2.1.58), encoded by gvg:HMPREF0421_21228.
- (R)-3-Hydroxyoctanoyl-[acyl-carrier protein] <=> (2E)-Octenoyl-[acp] + H2O in the cytosol. Fatty-Acid Synthase (EC 2.3.1.85, 2.3.1.86, 4.2.1.58), encoded by gvg:HMPREF0421_21228.
- Octanoyl-ACP + NAD <=> NADH + H+ + (2E)-Octenoyl-[acp] in the cytosol. Trans Oct-2-Enoyl-[Acp] Reductase (EC 1.3.1.9, 2.3.1.86), encoded by gvg:HMPREF0421_21228.
- HMA <=> (2E)-Tetradecenoyl-[acp] + H2O in the cytosol. Fatty-Acid Synthase (EC 2.3.1.85, 2.3.1.86, 4.2.1.59), encoded by gvg:HMPREF0421_21228.
- NAD + Myristoyl-ACP <=> NADH + 2 H+ + (2E)-Tetradecenoyl-[acp] in the cytosol. C-acyltransferase(decarboxylating, oxoacyl- and enoyl-reducing) (EC 1.3.1.9, 2.3.1.86), encoded by gvg:HMPREF0421_21228.
- NAD + hexadecanoyl-acp <=> (2E)-Hexadecenoyl-[acp] + NADH + H+ in the cytosol. 2enoyl-acp reductase (c16:0) (EC 1.3.1.9, 2.3.1.86), encoded by gvg:HMPREF0421_21228.
- 2 H+ + R-3-hydroxypalmitoyl-acyl-carrierprotein- <=> H2O + (2E)-Hexadecenoyl-[acp] in the cytosol. Fatty-Acid Synthase (EC 2.3.1.85, 2.3.1.86, 4.2.1.61), encoded by gvg:HMPREF0421_21228.
- Hexanoyl-ACP + NAD <=> (2E)-Hexenoyl-[acp] + NADH + H+ in the cytosol. Trans Hex-2-Enoyl-[Acp]-Reductase (EC 1.3.1.9, 2.3.1.86), encoded by gvg:HMPREF0421_21228.
- D-3-Hydroxyhexanoyl-[acp] <=> H2O + (2E)-Hexenoyl-[acp] in the cytosol. Fatty-Acid Synthase (EC 2.3.1.85, 2.3.1.86, 4.2.1.58), encoded by gvg:HMPREF0421_21228.
- Butyryl-ACP + NAD <=> But-2-enoyl-[acyl-carrier protein] + NADH + 2 H+ in the cytosol. 2enoyl-acp reductase (c4:0) (EC 1.3.1.9, 2.3.1.86), encoded by gvg:HMPREF0421_21228.
- (R)-3-Hydroxybutanoyl-[acyl-carrier protein] <=> H2O + But-2-enoyl-[acyl-carrier protein] in the cytosol. Crotonoyl-[Acyl-Carrier-Protein] Hydratase (EC 4.2.1.58), encoded by gvg:HMPREF0421_21228.
- ATP + Acetyl-CoA + H2CO3 => ADP + Phosphate + H+ + Malonyl-CoA in the cytosol. ACCOACr (EC 6.4.1.2), encoded by gvg:HMPREF0421_21230.

Genes: gvg:HMPREF0421_20805, gvh:HMPREF9231_0834, gvg:HMPREF0421_20952, gvg:HMPREF0421_21228, gvh:HMPREF9231_0565, gvg:HMPREF0421_21230